Glycerolipid metabolism in Shewanella woodyi (strain ATCC 51908 / MS32)
Subsystem of Path2Models BMID000000141106, a genome-scale metabolic model of Shewanella woodyi (strain ATCC 51908 / MS32). It holds 12 reactions and 19 genes.
The model assigns no subsystems; reactions are grouped by the KEGG pathway of their KEGG reaction, so a group may be only a fragment of its pathway. Arrows are two-way because the pipeline did not curate directions.

1. ATP:(R)-glycerate 3-phosphotransferase (MNXR2756_i), EC 2.7.1.31
   H(+) + 3-phospho-D-glycerate + ADP <-> D-glycerate + ATP  (intracellular)
   Genes: Swoo_3134 or MetaCyc_GI2C_3236_MONOMER
   KEGG R01514

2. D-Glyceraldehyde:NAD+ oxidoreductase (MNXR2740_i), EC 1.2.1.3
   H2O + D-glyceraldehyde + NAD(+) <-> 2 H(+) + NADH(2-) + D-glycerate  (intracellular)
   Genes: Swoo_0813 or Swoo_2254
   KEGG R01752

3. triacylglycerol acylhydrolase (MNXR32817_i), EC 3.1.1.3, 3.1.1.34, 3.1.1.79
   H2O + a triacylglycerol <-> H(+) + 1,2-diacyl-sn-glycerol + fatty acid anion  (intracellular)
   Genes: Swoo_3176 or Swoo_4259 or MetaCyc_GI2C_1652_MONOMER
   KEGG R01369, R02250

4. 1,2-diacyl-sn-glycerol acylhydrolase (MNXR26420_i), EC 3.1.1.-, 3.1.1.3, 3.1.1.79
   H2O + 1,2-diacyl-sn-glycerol <-> H(+) + a monoacylglycerol + fatty acid anion  (intracellular)
   Genes: Swoo_3176 or Swoo_4259
   KEGG R02687, R05209

5. 1-acylglycerol acylhydrolase (MNXR26352_i), EC 3.1.1.23, 3.1.1.79
   H2O + a monoacylglycerol <-> H(+) + fatty acid anion + alditol  (intracellular)
   KEGG R01351, R07293

6. ATP:glycerol 3-phosphotransferase (MNXR2771_i), EC 2.7.1.30
   H(+) + sn-glycerol 3-phosphate(2-) + ADP <-> ATP + alditol  (intracellular)
   Genes: Swoo_4544 or MetaCyc_GI2C_4694_MONOMER
   KEGG R00847

7. sn-glycerol-3-phosphate phosphohydrolase (MNXR2452_i), EC 3.1.3.21
   H2O + sn-glycerol 3-phosphate(2-) <-> alditol + phosphate  (intracellular)
   Genes: Swoo_4544
   KEGG R00841

8. ATP:1,2-diacylglycerol 3-phosphotransferase (MNXR1417_i), EC 2.7.1.107
   H(+) + a 1,2-diacylglycerol-3-phosphate + ADP <-> ATP + 1,2-diacyl-sn-glycerol  (intracellular)
   Genes: Swoo_1989 or MetaCyc_GI2C_2035_MONOMER
   KEGG R02240

9. 1,2-diacyl-sn-glycerol 3-phosphate phosphohydrolase (MNXR4097_i), EC 3.1.3.4, 3.1.3.81
   1,2-diacyl-sn-glycerol + phosphate <-> a 1,2-diacylglycerol-3-phosphate + H2O  (intracellular)
   Genes: Swoo_1989
   KEGG R02239

10. acyl-CoA:1-acyl-sn-glycerol-3-phosphate 2-O-acyltransferase (MNXR7806_i), EC 2.3.1.51
   a 1,2-diacylglycerol-3-phosphate + CoA <-> 1-acyl-sn-glycerol 3-phosphate + acyl-CoA  (intracellular)
   Genes: Swoo_4331 or MetaCyc_GI2C_4470_MONOMER
   KEGG R02241

11. acyl-CoA:sn-glycerol-3-phosphate 1-O-acyltransferase (MNXR6027_i), EC 2.3.1.15
   CoA + 1-acyl-sn-glycerol 3-phosphate <-> acyl-CoA + sn-glycerol 3-phosphate(2-)  (intracellular)
   Genes: Swoo_0181 or Swoo_1158 or Swoo_2039 or MetaCyc_GI2C_1176_MONOMER or MetaCyc_GI2C_2085_MONOMER or MetaCyc_GI2C_187_MONOMER
   KEGG R00851

12. acyl-CoA:1,2-diacyl-sn-glycerol O-acyltransferase (MNXR5828_i), EC 2.3.1.20
   CoA + a triacylglycerol <-> acyl-CoA + 1,2-diacyl-sn-glycerol  (intracellular)
   Genes: Swoo_3176 or Swoo_4259
   KEGG R02251